# Toluene degradation - Acinetobacter baumannii AB030
KEGG pathway abau00623
Organism: Acinetobacter baumannii AB030 (Prokaryotes > Bacteria > other Gammaproteobacteria > Acinetobacter)
Derived from the reference map by orthology, which does not show that the pathway is active here.
Class: Metabolism > Xenobiotics biodegradation and metabolism

## Reactions
* Toluene => o-Cresol. Toluene + Oxygen + NADH + H+ <=> o-Cresol + NAD+ + H2O (R03560, EC 1.14.13.243). Catalysed by phenol/toluene 2-monooxygenase (NADH) P3/A3: IX87_04550; phenol/toluene 2-monooxygenase (NADH) P1/A1: IX87_04540; phenol/toluene 2-monooxygenase (NADH) P2/A2: IX87_04545; phenol/toluene 2-monooxygenase (NADH) P4/A4: IX87_04555; phenol/toluene 2-monooxygenase (NADH) P5/A5: IX87_04560; phenol/toluene 2-monooxygenase (NADH) P0/A0: IX87_04535.
* o-Cresol => 2,3-Dihydroxytoluene. o-Cresol + Oxygen + NADH + H+ <=> 2,3-Dihydroxytoluene + NAD+ + H2O (R03608, EC 1.14.13.243). Catalysed by phenol/toluene 2-monooxygenase (NADH) P3/A3: IX87_04550; phenol/toluene 2-monooxygenase (NADH) P1/A1: IX87_04540; phenol/toluene 2-monooxygenase (NADH) P2/A2: IX87_04545; phenol/toluene 2-monooxygenase (NADH) P4/A4: IX87_04555; phenol/toluene 2-monooxygenase (NADH) P5/A5: IX87_04560; phenol/toluene 2-monooxygenase (NADH) P0/A0: IX87_04535.
* 4-Methylcatechol => 3-Methyl-cis,cis-hexadienedioate. 4-Methylcatechol + Oxygen <=> 3-Methyl-cis,cis-hexadienedioate (R05299, EC 1.13.11.1). Catalysed by catechol 1,2-dioxygenase: IX87_20700.
* 3-Methyl-cis,cis-hexadienedioate => 4-Methylmuconolactone. 4-Methylmuconolactone <=> 3-Methyl-cis,cis-hexadienedioate (R05300, EC 5.5.1.1). Catalysed by muconate cycloisomerase: IX87_20690.
* 3-Methyl-cis,cis-hexadienedioate <=> 3-Methylmuconolactone (R09229, EC 5.5.1.1). Catalysed by muconate cycloisomerase: IX87_20690.
* 3-Chloro-2-methyldienelactone => 3-Chloro-2-methylmaleylacetate. 3-Chloro-2-methyldienelactone + H2O <=> 3-Chloro-2-methylmaleylacetate (R09220, EC 3.1.1.45). Catalysed by carboxymethylenebutenolidase: IX87_19630, IX87_20015.
* 2-Chloro-5-methyl-cis-dienelactone => 2-Chloro-5-methylmaleylacetate. 2-Chloro-5-methyl-cis-dienelactone + H2O <=> 2-Chloro-5-methylmaleylacetate (R09222, EC 3.1.1.45). Catalysed by carboxymethylenebutenolidase: IX87_19630, IX87_20015.
